TRUNC_070 (petemeng/metagenomics-best-practices): L-lysine biosynthesis III
Organism: an organism or community that the file does not name
6 reactions and 3 genes.

1. meso-2,6-diaminoheptanedioate carboxy-lyase (L-lysine-forming), EC 4.1.1.20
   H+ + meso-2,6-Diaminopimelate → CO2 + L-Lysine  (cytosol)
   Genes: TRUNC_070__k141_51470_15

2. ATP:L-aspartate 4-phosphotransferase, EC 2.7.2.4
   ATP + L-Aspartate ⇌ ADP + 4-Phospho-L-aspartate  (cytosol)

3. L-Aspartate-4-semialdehyde:NADP+ oxidoreductase (phosphorylating), EC 1.2.1.11
   Phosphate + NADP + L-Aspartate4-semialdehyde ⇌ H+ + NADPH + 4-Phospho-L-aspartate  (cytosol)
   Genes: TRUNC_070__k141_21507_21

4. L-Aspartate-4-semialdehyde hydro-lyase (adding pyruvate and cyclizing), EC 4.3.3.7
   Pyruvate + L-Aspartate4-semialdehyde → H+ + H2O + (2S,4S)-4-Hydroxy-2,3,4,5-tetrahydrodipicolinate  (cytosol)

5. 2,3,4,5-Tetrahydrodipicolinate:NAD+ oxidoreductase, EC 1.17.1.8
   H+ + NADH + (2S,4S)-4-Hydroxy-2,3,4,5-tetrahydrodipicolinate → H2O + NAD + tetrahydrodipicolinate  (cytosol)
   Genes: TRUNC_070__k141_21507_96

6. 2,3,4,5-Tetrahydrodipicolinate:NADP+ oxidoreductase, EC 1.17.1.8
   H+ + NADPH + (2S,4S)-4-Hydroxy-2,3,4,5-tetrahydrodipicolinate → H2O + NADP + tetrahydrodipicolinate  (cytosol)
   Genes: TRUNC_070__k141_21507_96